# Cardiolipin Biosynthesis CL(8:0/i-17:0/18:2(9Z,11Z)/24:0) (SMP0519362)

Organism: Mus musculus
Category: Metabolite Pathway / Metabolic

## Description
Cardiolipin (CL) is an important component of the inner mitochondrial membrane where it constitutes about 20% of the total lipid composition. It is essential for the optimal function of numerous enzymes that are involved in mitochondrial energy metabolism (Wikipedia). Cardiolipin biosynthesis occurs mainly in the mitochondria, but there also exists an alternative synthesis route for CDP-diacylglycerol that takes place in the endoplasmic reticulum. This second route may supplement this pathway. All membrane-localized enzymes are coloured dark green in the image. First, dihydroxyacetone phosphate (or glycerone phosphate) from glycolysis is used by the cytosolic enzyme glycerol-3-phosphate dehydrogenase [NAD(+)] to synthesize sn-glycerol 3-phosphate. Second, the mitochondrial outer membrane enzyme glycerol-3-phosphate acyltransferase esterifies an acyl-group to the sn-1 position of sn-glycerol 3-phosphate to form 1-acyl-sn-glycerol 3-phosphate (lysophosphatidic acid or LPA). Third, the enzyme 1-acyl-sn-glycerol-3-phosphate acyltransferase converts LPA into phosphatidic acid (PA or 1,2-diacyl-sn-glycerol 3-phosphate) by esterifying an acyl-group to the sn-2 position of the glycerol backbone. PA is then transferred to the inner mitochondrial membrane to continue cardiolipin synthesis. Fourth, magnesium-dependent phosphatidate cytidylyltransferase catalyzes the conversion of PA into CDP-diacylglycerol. Fifth, CDP-diacylglycerol--glycerol-3-phosphate 3-phosphatidyltransferase synthesizes phosphatidylglycerophosphate (PGP). Sixth, phosphatidylglycerophosphatase and protein-tyrosine phosphatase dephosphorylates PGP to form phosphatidylglycerol (PG). Last, cardiolipin synthase catalyzes the synthesis of cardiolipin by transferring a phosphatidyl group from a second CDP-diacylglycerol to PG. It requires a divalent metal cation cofactor.

## Reactions among these elements
1. Dihydroxyacetone phosphate + NADH => Glycerol 3-phosphate + NAD; catalysed by Glycerol-3-phosphate dehydrogenase [NAD(+)], cytoplasmic (Gpd1)
2. Octanoyl-CoA + Glycerol 3-phosphate => Coenzyme A + LysoPA(8:0/0:0); catalysed by Glycerol-3-phosphate acyltransferase (Gpam)
3. LysoPA(8:0/0:0) + Isoheptadecanoyl-CoA => Coenzyme A + PA(8:0/i-17:0); catalysed by 1-Acyl-sn-glycerol-3-phosphate acyltransferase epsilon

## Proteins
Glycerol-3-phosphate dehydrogenase [NAD(+)], cytoplasmic (Gpd1, P13707); 1-Acyl-sn-glycerol-3-phosphate acyltransferase epsilon (Agpat5, Q9D1E8); Phosphatidate cytidylyltransferase 2 (Cds2, Q99L43); CDP-diacylglycerol--glycerol-3-phosphate 3-phosphatidyltransferase, mitochondrial (Pgs1, Q8BHF7); Phosphatidylglycerophosphatase and protein-tyrosine phosphatase 1 (Ptpmt1, Q66GT5)

## Metabolites
Cytidine monophosphate; Cytidine triphosphate; Dihydroxyacetone phosphate; Glycerol 3-phosphate; Isoheptadecanoyl-CoA; LysoPA(8:0/0:0); NAD; NADH; Octanoyl-CoA; PA(8:0/i-17:0); PG(16:0/16:0)

## References
PMID 3027100, PMID 3755721, PMID 3015943, PMID 1721057, PMID 16682971, PMID 16141072